Pantothenate and CoA biosynthesis - Chlamydia trachomatis Ia/SotonIa3
KEGG pathway ctrj00770
Organism: Chlamydia trachomatis Ia/SotonIa3 (Prokaryotes > Bacteria > Chlamydiota > Chlamydia)
Genes are placed on KEGG's reference pathway by orthology. The organism may not use every step.
Class: Metabolism > Metabolism of cofactors and vitamins

Reactions
  Dephospho-CoA => CoA. ATP + Dephospho-CoA <=> ADP + CoA (R00130, EC 2.7.1.24). Catalysed by dephospho-CoA kinase: SOTONIA3_00524.
  CoA + Apo-[acyl-carrier protein] => Acyl-carrier protein + Adenosine 3',5'-bisphosphate. CoA + Apo-[acyl-carrier protein] <=> Adenosine 3',5'-bisphosphate + Acyl-carrier protein (R01625, EC 2.7.8.7). Catalysed by holo-[acyl-carrier protein] synthase: SOTONIA3_00102.
